# Metabolic pathways - Gloeobacter violaceus (part 6 of 6)
KEGG pathway gvi01100
Organism: Gloeobacter violaceus (Prokaryotes > Bacteria > Cyanobacteriota > Gloeobacter)
The steps and any description are KEGG's general ones. This genome's genes are matched to them by orthology.

## Further reactions
  4a-Hydroxytetrahydrobiopterin <=> Dihydrobiopterin. 4a-Hydroxytetrahydrobiopterin <=> Dihydrobiopterin + H2O (R04734, EC 4.2.1.96). Catalysed by 4a-hydroxytetrahydrobiopterin dehydratase: gll0926, gsl1645.
  Tetrahydrobiopterin <=> 7,8-Dihydrobiopterin. Tetrahydrobiopterin + NADP+ <=> 7,8-Dihydrobiopterin + NADPH + H+ (R11765, EC 1.5.1.3). Catalysed by dihydrofolate reductase: glr2476.
  L-Ornithine <=> L-Proline. L-Ornithine <=> L-Proline + Ammonia (R00671, EC 4.3.1.12). Catalysed by arginine dihydrolase / ornithine cyclodeaminase: ORF_ID:glr1758.
  O-Acetyl-L-serine <=> S-Sulfo-L-cysteine. O-Acetyl-L-serine + Thiosulfate <=> S-Sulfo-L-cysteine + Acetate (R03132, EC 2.5.1.144). Catalysed by S-sulfo-L-cysteine synthase (O-acetyl-L-serine-dependent): O-acetylserine (thiol) lyase B (gll0765).
  Naringenin <=> Naringenin 7-O-beta-D-glucoside. Naringenin 7-O-beta-D-glucoside + H2O <=> Naringenin + beta-D-Glucose (R13081, EC 3.2.1.21). Catalysed by beta-glucosidase: ORF_ID:gll0417.
  L-2,4-Diaminobutanoate <=> 1,3-Diaminopropane. L-2,4-Diaminobutanoate <=> 1,3-Diaminopropane + CO2 (R07650, EC 4.1.1.86). Catalysed by L-2,4-diaminobutyrate decarboxylase: gll2222.
  (S)-4-Hydroxymandelonitrile <=> Dhurrin. Dhurrin + H2O <=> (S)-4-Hydroxymandelonitrile + beta-D-Glucose (R10035, EC 3.2.1.21). Catalysed by beta-glucosidase: ORF_ID:gll0417.
  N-Acylsphingosine <=> Glucosylceramide. Glucosylceramide + H2O <=> D-Glucose + N-Acylsphingosine (R01498, EC 3.2.1.45). Catalysed by non-lysosomal glucosylceramidase: ORF_ID:gll2460 (gll2460).
  Reduced FMN <=> FMN. Reduced FMN + NADP+ <=> FMN + NADPH + H+ (R05706, EC 1.5.1.38). Catalysed by FMN reductase: gll2765.
  Reduced FMN <=> Prenylated FMNH2. Dimethylallyl phosphate + Reduced FMN <=> Prenylated FMNH2 + Orthophosphate (R11225, EC 2.5.1.129). Catalysed by flavin prenyltransferase: ubiX.
  S-(Hydroxymethyl)glutathione <=> S-Formylglutathione. S-(Hydroxymethyl)glutathione + NAD+ <=> S-Formylglutathione + NADH + H+ (R06983, EC 1.1.1.284). Catalysed by S-(hydroxymethyl)glutathione dehydrogenase / alcohol dehydrogenase: glr4425.
  S-Formylglutathione <=> Formate. S-Formylglutathione + H2O <=> Formate + Glutathione (R00527, EC 3.1.2.12). Catalysed by S-formylglutathione hydrolase: glr4426.
  Molybdoenzyme molybdenum cofactor <=> Guanylyl molybdenum cofactor. Molybdoenzyme molybdenum cofactor + GTP <=> Guanylyl molybdenum cofactor + Diphosphate (R11581, EC 2.7.7.77). Catalysed by molybdenum cofactor guanylyltransferase: ORF_ID:gll0128 (gll0128).
  Propanoate <=> Propanoyl-CoA. ATP + Propanoate + CoA <=> AMP + Diphosphate + Propanoyl-CoA (R00925, EC 6.2.1.1). Catalysed by acetyl-CoA synthetase: gll0159.
  Propanoate <=> Propanoyl phosphate. ATP + Propanoate <=> ADP + Propanoyl phosphate (R01353, EC 2.7.2.1). Catalysed by acetate kinase: glr1000.
  D-Tagatose 1,6-bisphosphate <=> D-Glyceraldehyde 3-phosphate. D-Tagatose 1,6-bisphosphate <=> Glycerone phosphate + D-Glyceraldehyde 3-phosphate (R01069, EC 4.1.2.40). Catalysed by tagatose 1,6-diphosphate aldolase GatY/KbaY: ORF_ID:glr2533 (glr2533).
  myo-Inositol 4-phosphate <=> myo-Inositol. myo-Inositol 4-phosphate + H2O <=> myo-Inositol + Orthophosphate (R01186, EC 3.1.3.25). Catalysed by myo-inositol-1(or 4)-monophosphatase: glr1322.
  Agmatine <=> N-Carbamoylputrescine. Agmatine + H2O <=> N-Carbamoylputrescine + Ammonia (R01416, EC 3.5.3.12). Catalysed by agmatine deiminase: ORF_ID:glr1681 (glr1681).
  N-Carbamoylputrescine <=> Putrescine. N-Carbamoylputrescine + H2O <=> Putrescine + CO2 + Ammonia (R01152, EC 3.5.1.53). Catalysed by N-carbamoylputrescine amidase: ORF_ID:glr1682 (glr1682).
  3,4-Dihydroxymandelaldehyde <=> 3,4-Dihydroxyphenylethyleneglycol. 3,4-Dihydroxyphenylethyleneglycol + NAD+ <=> 3,4-Dihydroxymandelaldehyde + NADH + H+ (R04880, EC 1.1.1.1). Catalysed by S-(hydroxymethyl)glutathione dehydrogenase / alcohol dehydrogenase: glr4425.
  Creatinine <=> N-Methylhydantoin. Creatinine + H2O <=> N-Methylhydantoin + Ammonia (R02922, EC 3.5.4.21). Catalysed by cytosine/creatinine deaminase: gll2528.
  N-Methylhydantoin <=> N-Carbamoylsarcosine. ATP + N-Methylhydantoin + 2 H2O <=> ADP + Orthophosphate + N-Carbamoylsarcosine (R03187, EC 3.5.2.14). Catalysed by N-methylhydantoinase A: ORF_ID:gll2098 (gll2098); N-methylhydantoinase B: 5-oxoprolinase homolog (gll1226).
  L-Glutamate 5-semialdehyde <=> L-Glutamate. L-Glutamate 5-semialdehyde + NAD+ + H2O <=> L-Glutamate + NADH + H+ (R00245, EC 1.2.1.88). Catalysed by RHH-type transcriptional regulator, proline utilization regulon repressor / proline dehydrogenase / delta 1-pyrroline-5-carboxylate dehydrogenase: putA.
  3'-Phosphoadenylyl sulfate <=> Adenylyl sulfate. 3'-Phosphoadenylyl sulfate + H2O <=> Adenylyl sulfate + Orthophosphate (R00508, EC 3.1.3.7). Catalysed by 3'(2'), 5'-bisphosphate nucleotidase: gll2643, gll3645.
  sn-Glycerol 3-phosphate <=> Glycerone phosphate. sn-Glycerol 3-phosphate + NAD+ <=> Glycerone phosphate + NADH + H+ (R00842, EC 1.1.1.94). Catalysed by glycerol-3-phosphate dehydrogenase (NAD(P)+): glpD (glr3667).
  sn-Glycerol 3-phosphate <=> Glycerone phosphate. sn-Glycerol 3-phosphate + NADP+ <=> Glycerone phosphate + NADPH + H+ (R00844, EC 1.1.1.94). Catalysed by glycerol-3-phosphate dehydrogenase (NAD(P)+): glpD.
  sn-Glycerol 3-phosphate <=> Glycerol. ATP + Glycerol <=> ADP + sn-Glycerol 3-phosphate (R00847, EC 2.7.1.30). Catalysed by glycerol kinase: glpK (gll1751).
  sn-Glycerol 3-phosphate <=> 1-Acyl-sn-glycerol 3-phosphate. Acyl phosphate + sn-Glycerol 3-phosphate <=> 1-Acyl-sn-glycerol 3-phosphate + Orthophosphate (R12241, EC 2.3.1.275). Catalysed by acyl phosphate:glycerol-3-phosphate acyltransferase: ORF_ID:gll0663 (gll0663).
  1,2-Diacyl-sn-glycerol <=> Phosphatidate. ATP + 1,2-Diacyl-sn-glycerol <=> ADP + Phosphatidate (R02240, EC 2.7.1.107). Catalysed by diacylglycerol kinase (ATP): gll1242.
  1,2-Diacyl-sn-glycerol <=> 3-D-Glucosyl-1,2-diacylglycerol. UDP-glucose + 1,2-Diacyl-sn-glycerol <=> UDP + 3-D-Glucosyl-1,2-diacylglycerol (R02689, EC 2.4.1.315, 2.4.1.336). Catalysed by processive 1,2-diacylglycerol beta-glucosyltransferase: ORF_ID:glr3229 (glr3229); 1,2-diacylglycerol 3-beta-glucosyltransferase: ORF_ID:glr2559 (glr2559).
  3-D-Glucosyl-1,2-diacylglycerol <=> Diglucosyldiacylglycerol. 3-D-Glucosyl-1,2-diacylglycerol + UDP-glucose <=> Diglucosyldiacylglycerol + UDP (R04377, EC 2.4.1.315). Catalysed by processive 1,2-diacylglycerol beta-glucosyltransferase: ORF_ID:glr3229.
  N-Acetyl-D-glucosamine 6-phosphate <=> D-Glucosamine 6-phosphate. N-Acetyl-D-glucosamine 6-phosphate + H2O <=> D-Glucosamine 6-phosphate + Acetate (R02059, EC 3.5.1.25). Catalysed by N-acetylglucosamine-6-phosphate deacetylase: gll0934.
  N-Acetyl-D-glucosamine 6-phosphate <=> N-Acetyl-D-mannosamine 6-phosphate (R02087, EC 5.1.3.9). Catalysed by N-acylglucosamine-6-phosphate 2-epimerase: ORF_ID:glr2614 (glr2614).
  N-Acetyl-D-glucosamine 6-phosphate <=> N-Acetylmuramic acid 6-phosphate. (R)-Lactate + N-Acetyl-D-glucosamine 6-phosphate <=> N-Acetylmuramic acid 6-phosphate + H2O (R08555, EC 4.2.1.126). Catalysed by N-acetylmuramic acid 6-phosphate etherase: ORF_ID:glr4012 (glr4012).
  Phytic acid <=> D-myo-Inositol 1,2,4,5,6-pentakisphosphate. Phytic acid + H2O <=> D-myo-Inositol 1,2,4,5,6-pentakisphosphate + Orthophosphate (R03371, EC 3.1.3.8). Catalysed by 3-phytase: ORF_ID:gll2099 (gll2099).
  CDP-diacylglycerol <=> Phosphatidylglycerophosphate. CDP-diacylglycerol + sn-Glycerol 3-phosphate <=> CMP + Phosphatidylglycerophosphate (R01801, EC 2.7.8.5). Catalysed by CDP-diacylglycerol---glycerol-3-phosphate 3-phosphatidyltransferase: glr0301.
  Phosphatidylglycerophosphate <=> Phosphatidylglycerol. Phosphatidylglycerophosphate + H2O <=> Phosphatidylglycerol + Orthophosphate (R02029, EC 3.1.3.27). Catalysed by phosphatidylglycerophosphatase: ORF_ID:gll1129 (gll1129).
  Cardiolipin <=> Phosphatidylglycerol. 2 Phosphatidylglycerol <=> Cardiolipin + Glycerol (R07390, EC 2.7.8.-). Catalysed by cardiolipin synthase A/B: gll4078.
  D-Glucose 6-phosphate <=> D-Glucose. ATP + D-Glucose <=> ADP + D-Glucose 6-phosphate (R00299, EC 2.7.1.2). Catalysed by glucokinase: gll1169; glucokinase: gll3630.
  D-Glucose 6-phosphate <=> D-Fructose 6-phosphate (R00771, EC 5.3.1.9). Catalysed by glucose-6-phosphate isomerase: gll1692.
  Glutathione <=> Cys-Gly. Glutathione + H2O <=> Cys-Gly + L-Glutamate (R00494, EC 3.4.19.13). Catalysed by gamma-glutamyltranspeptidase / glutathione hydrolase: ORF_ID:gll0680 (gll0680), ggt (gll3004), ggt (glr2359).
  Cys-Gly <=> Glycine + L-Cysteine. Cys-Gly + H2O <=> L-Cysteine + Glycine (R00899, EC 3.4.11.1, 3.4.11.2). Catalysed by leucyl aminopeptidase: glr2611; aminopeptidase N: glr2788.
  Glutathione <=> (5-L-Glutamyl)-L-amino acid. Glutathione + L-Amino acid <=> Cys-Gly + (5-L-Glutamyl)-L-amino acid (R01262, EC 2.3.2.2). Catalysed by gamma-glutamyltranspeptidase / glutathione hydrolase: ORF_ID:gll0680, ggt.
  Glutathione <=> R-S-Glutathione. RX + Glutathione <=> Halide + R-S-Glutathione (R03522, EC 2.5.1.18). Catalysed by glutathione S-transferase: gll1892, ORF_ID:gll3020 (gll3020), ORF_ID:gll3450 (gll3450), ORF_ID:glr2697 (glr2697), ORF_ID:glr3057 (glr3057).
  R-S-Glutathione <=> R-S-Cysteinylglycine. R-S-Glutathione + H2O <=> R-S-Cysteinylglycine + L-Glutamate (R03916, EC 2.3.2.2). Catalysed by gamma-glutamyltranspeptidase / glutathione hydrolase: ORF_ID:gll0680, ggt.
  R-S-Cysteinylglycine <=> S-Substituted L-cysteine. R-S-Cysteinylglycine + H2O <=> S-Substituted L-cysteine + Glycine (R04951, EC 3.4.11.1, 3.4.11.2). Catalysed by leucyl aminopeptidase: glr2611; aminopeptidase N: glr2788.
  Glutathione disulfide <=> Glutathione. 2 Glutathione + NADP+ <=> Glutathione disulfide + NADPH + H+ (R00115, EC 1.8.1.7). Catalysed by glutathione reductase (NADPH): ORF_ID:gll4201 (gll4201).
  Glutathione disulfide <=> Glutathione. Hydrogen peroxide + 2 Glutathione <=> Glutathione disulfide + 2 H2O (R00274, EC 1.11.1.9). Catalysed by glutathione peroxidase: ORF_ID:glr4043 (glr4043).
  Peptide <=> L-Proline. Peptide + H2O <=> L-Proline + Peptide (R00135, EC 3.4.11.5). Catalysed by proline iminopeptidase: gll1435.
  4-Hydroxy-2-oxoglutarate <=> Glyoxylate. 4-Hydroxy-2-oxoglutarate <=> Pyruvate + Glyoxylate (R00470, EC 4.1.3.42). Catalysed by 2-dehydro-3-deoxyphosphogluconate aldolase / (4S)-4-hydroxy-2-oxoglutarate aldolase: gll4271.
  L-Asparagine <=> L-Aspartate. L-Asparagine + H2O <=> L-Aspartate + Ammonia (R00485, EC 3.5.1.1). Catalysed by L-asparaginase: ORF_ID:gll2939 (gll2939); L-asparaginase / beta-aspartyl-peptidase: glr0035.
  ITP <=> IMP. ITP + H2O <=> IMP + Diphosphate (R00720, EC 3.6.1.66). Catalysed by XTP/dITP diphosphohydrolase: ORF_ID:glr0532.
  ITP <=> IDP. ATP + IDP <=> ADP + ITP (R00722, EC 2.7.4.6). Catalysed by nucleoside-diphosphate kinase: glr0710.
  Ethanol <=> Acetaldehyde. Ethanol + NAD+ <=> Acetaldehyde + NADH + H+ (R00754, EC 1.1.1.1). Catalysed by S-(hydroxymethyl)glutathione dehydrogenase / alcohol dehydrogenase: glr4425.
  D-Sorbitol <=> D-Fructose. D-Sorbitol + NAD+ <=> D-Fructose + NADH + H+ (R00875, EC 1.1.1.14). Catalysed by L-iditol 2-dehydrogenase: ORF_ID:glr0369, glr0940.
  Dolichyl phosphate D-mannose <=> GDP-mannose + Dolichyl phosphate. GDP-mannose + Dolichyl phosphate <=> GDP + Dolichyl phosphate D-mannose (R01009, EC 2.4.1.83). Catalysed by dolichol-phosphate mannosyltransferase: gll3331.
  D-Ribose <=> D-Ribose 5-phosphate. ATP + D-Ribose <=> ADP + D-Ribose 5-phosphate (R01051, EC 2.7.1.15). Catalysed by ribokinase: gll2315.
  ADP-ribose <=> D-Ribose 5-phosphate. ADP-ribose + H2O <=> AMP + D-Ribose 5-phosphate (R01054, EC 3.6.1.13, 3.6.1.-). Catalysed by ADP-ribose diphosphatase: ORF_ID:gll1085 (gll1085), ORF_ID:gll3262 (gll3262).
  Histamine <=> L-Histidine. L-Histidine <=> Histamine + CO2 (R01167, EC 4.1.1.22). Catalysed by histidine decarboxylase: gll2219.
  Acyl-[acyl-carrier protein] <=> trans-2,3-Dehydroacyl-[acyl-carrier protein]. Acyl-[acyl-carrier protein] + NADP+ <=> trans-2,3-Dehydroacyl-[acyl-carrier protein] + NADPH + H+ (R01404, EC 1.3.1.10). Catalysed by enoyl-[acyl-carrier protein] reductase I: glr4188.
  5-Methylcytosine <=> Thymine. 5-Methylcytosine + H2O <=> Thymine + Ammonia (R01411, EC 3.5.4.1). Catalysed by cytosine/creatinine deaminase: gll2528.
  Cob(I)alamin <=> Cobamide coenzyme. ATP + Cob(I)alamin <=> Triphosphate + Cobamide coenzyme (R01492, EC 2.5.1.17). Catalysed by cob(I)alamin adenosyltransferase: ORF_ID:gll3511; cob(I)alamin adenosyltransferase: cobO, ORF_ID:glr4320.
  Deoxycytidine <=> dCMP. dCMP + H2O <=> Deoxycytidine + Orthophosphate (R01664, EC 3.1.3.5). Catalysed by 5'/3'-nucleotidase: gll0444.
  (R)-S-Lactoylglutathione <=> (R)-Lactate. (R)-S-Lactoylglutathione + H2O <=> Glutathione + (R)-Lactate (R01736, EC 3.1.2.6). Catalysed by hydroxyacylglutathione hydrolase: ORF_ID:gll3339 (gll3339).
  O-Acetyl-L-homoserine <=> L-Homoserine. Acetyl-CoA + L-Homoserine <=> CoA + O-Acetyl-L-homoserine (R01776, EC 2.3.1.31). Catalysed by homoserine O-acetyltransferase/O-succinyltransferase: gll2500.
  Nicotinamide-beta-riboside <=> Nicotinamide D-ribonucleotide. Nicotinamide D-ribonucleotide + H2O <=> Nicotinamide-beta-riboside + Orthophosphate (R02323, EC 3.1.3.5). Catalysed by 5'/3'-nucleotidase: gll0444.
  Nicotinamide D-ribonucleotide <=> NAD+. ATP + Nicotinamide D-ribonucleotide <=> Diphosphate + NAD+ (R00137, EC 2.7.7.1, 2.7.7.18). Catalysed by nicotinate-nucleotide adenylyltransferase: ORF_ID:glr4016; bifunctional NMN adenylyltransferase/nudix hydrolase: ORF_ID:glr1660.
  Bilirubin <=> Biliverdin. Bilirubin + NAD+ <=> Biliverdin + NADH + H+ (R02391, EC 1.3.1.24). Catalysed by biliverdin reductase: bvdR (glr0850).
  Bilirubin <=> Biliverdin. Bilirubin + NADP+ <=> Biliverdin + NADPH + H+ (R02393, EC 1.3.1.24). Catalysed by biliverdin reductase: bvdR.
  Deoxyuridine <=> dUMP. dUMP + H2O <=> Deoxyuridine + Orthophosphate (R02102, EC 3.1.3.5). Catalysed by 5'/3'-nucleotidase: gll0444.
  (R)-S-Lactoylglutathione <=> Methylglyoxal. (R)-S-Lactoylglutathione <=> Glutathione + Methylglyoxal (R02530, EC 4.4.1.5). Catalysed by lactoylglutathione lyase: gll3561.
  beta-D-Fructose 6-phosphate <=> alpha-D-Glucose 6-phosphate. alpha-D-Glucose 6-phosphate <=> beta-D-Fructose 6-phosphate (R02740, EC 5.3.1.9). Catalysed by glucose-6-phosphate isomerase: gll1692.
  2-Deoxy-D-ribose 5-phosphate <=> D-Glyceraldehyde 3-phosphate. 2-Deoxy-D-ribose 5-phosphate <=> D-Glyceraldehyde 3-phosphate + Acetaldehyde (R01066, EC 4.1.2.4). Catalysed by deoxyribose-phosphate aldolase: gll3538.
  2-Deoxy-D-ribose 5-phosphate <=> Deoxyribose. 2-Deoxy-D-ribose 5-phosphate + ADP <=> Deoxyribose + ATP (R02750, EC 2.7.1.15). Catalysed by ribokinase: gll2315.
  3-Oxoacyl-[acyl-carrier protein] <=> (3R)-3-Hydroxyacyl-[acyl-carrier protein]. (3R)-3-Hydroxyacyl-[acyl-carrier protein] + NADP+ <=> 3-Oxoacyl-[acyl-carrier protein] + NADPH + H+ (R02767, EC 1.1.1.100). Catalysed by 3-oxoacyl-[acyl-carrier protein] reductase: glr3506.
  (3R)-3-Hydroxyacyl-[acyl-carrier protein] <=> trans-2,3-Dehydroacyl-[acyl-carrier protein]. (3R)-3-Hydroxyacyl-[acyl-carrier protein] <=> trans-2,3-Dehydroacyl-[acyl-carrier protein] + H2O (R10208, EC 4.2.1.59). Catalysed by 3-hydroxyacyl-[acyl-carrier-protein] dehydratase: glr1866.
  UDP-N-acetylmuramoyl-L-alanine <=> UDP-N-acetylmuramoyl-L-alanyl-D-glutamate. ATP + UDP-N-acetylmuramoyl-L-alanine + D-Glutamate <=> ADP + Orthophosphate + UDP-N-acetylmuramoyl-L-alanyl-D-glutamate (R02783, EC 6.3.2.9). Catalysed by UDP-N-acetylmuramoylalanine--D-glutamate ligase: murD (gll3732).
  UDP-N-acetylmuramoyl-L-alanyl-gamma-D-glutamyl-L-lysine <=> UDPMurNAc(oyl-L-Ala-D-gamma-Glu-L-Lys-D-Ala-D-Ala). ATP + UDP-N-acetylmuramoyl-L-alanyl-gamma-D-glutamyl-L-lysine + D-Alanyl-D-alanine <=> ADP + Orthophosphate + UDPMurNAc(oyl-L-Ala-D-gamma-Glu-L-Lys-D-Ala-D-Ala) (R04573, EC 6.3.2.10). Catalysed by UDP-N-acetylmuramoyl-tripeptide--D-alanyl-D-alanine ligase: murF.
  UDPMurNAc(oyl-L-Ala-D-gamma-Glu-L-Lys-D-Ala-D-Ala) <=> MurAc(oyl-L-Ala-D-gamma-Glu-L-Lys-D-Ala-D-Ala)-diphospho-undecaprenol. UDPMurNAc(oyl-L-Ala-D-gamma-Glu-L-Lys-D-Ala-D-Ala) + di-trans,poly-cis-Undecaprenyl phosphate <=> UMP + MurAc(oyl-L-Ala-D-gamma-Glu-L-Lys-D-Ala-D-Ala)-diphospho-undecaprenol (R05629, EC 2.7.8.13). Catalysed by phospho-N-acetylmuramoyl-pentapeptide-transferase: gll3738.
  MurAc(oyl-L-Ala-D-gamma-Glu-L-Lys-D-Ala-D-Ala)-diphospho-undecaprenol <=> Undecaprenyl-diphospho-N-acetylmuramoyl-(N-acetylglucosamine)-L-alanyl-gamma-D-glutamyl-L-lysyl-D-alanyl-D-alanine. MurAc(oyl-L-Ala-D-gamma-Glu-L-Lys-D-Ala-D-Ala)-diphospho-undecaprenol + UDP-N-acetyl-alpha-D-glucosamine <=> Undecaprenyl-diphospho-N-acetylmuramoyl-(N-acetylglucosamine)-L-alanyl-gamma-D-glutamyl-L-lysyl-D-alanyl-D-alanine + UDP (R05662, EC 2.4.1.227). Catalysed by UDP-N-acetylglucosamine--N-acetylmuramyl-(pentapeptide) pyrophosphoryl-undecaprenol N-acetylglucosamine transferase: gll1671.
  XTP <=> Xanthosine 5'-phosphate. XTP + H2O <=> Xanthosine 5'-phosphate + Diphosphate (R02720, EC 3.6.1.66). Catalysed by XTP/dITP diphosphohydrolase: ORF_ID:glr0532.
  Pantetheine <=> Pantetheine 4'-phosphate. ATP + Pantetheine <=> ADP + Pantetheine 4'-phosphate (R02971, EC 2.7.1.33). Catalysed by type III pantothenate kinase: ORF_ID:glr2994.
  3-Mercaptolactate <=> Mercaptopyruvate. 3-Mercaptolactate + NAD+ <=> Mercaptopyruvate + NADH + H+ (R03104, EC 1.1.1.27). Catalysed by L-lactate dehydrogenase: gll3324.
  UDP-N-acetylmuramoyl-L-alanine <=> UDP-N-acetylmuramate. ATP + UDP-N-acetylmuramate + L-Alanine <=> ADP + Orthophosphate + UDP-N-acetylmuramoyl-L-alanine (R03193, EC 6.3.2.8). Catalysed by UDP-N-acetylmuramate--alanine ligase: murC (glr2316).
  3'-AMP <=> Adenosine. 3'-AMP + H2O <=> Adenosine + Orthophosphate (R01562, EC 3.1.3.6). Catalysed by 5'/3'-nucleotidase: gll0444.
  3'-UMP <=> Uridine. 3'-UMP + H2O <=> Uridine + Orthophosphate (R01877, EC 3.1.3.6). Catalysed by 5'/3'-nucleotidase: gll0444.
  Carbamate <=> Carbamoyl phosphate. ATP + Carbamate <=> ADP + Carbamoyl phosphate (R01395, EC 6.3.5.5). Catalysed by carbamoyl-phosphate synthase large subunit: gll1769; carbamoyl-phosphate synthase small subunit: gll3543.
  D-Allose 6-phosphate <=> D-Allulose 6-phosphate (R09030, EC 5.3.1.6). Catalysed by ribose 5-phosphate isomerase B: gll1688.
  L-Selenocysteine <=> L-Alanine + Hydrogen selenide. L-Selenocysteine + Reduced acceptor <=> Hydrogen selenide + L-Alanine + Acceptor (R03599, EC 4.4.1.16). Catalysed by cysteine desulfurase / selenocysteine lyase: ORF_ID:glr1373 (glr1373).
  Glutaminyl-tRNA <=> L-Glutamyl-tRNA(Gln). Glutaminyl-tRNA + L-Glutamate + Orthophosphate + ADP <=> L-Glutamyl-tRNA(Gln) + L-Glutamine + ATP + H2O (R03905, EC 6.3.5.7). Catalysed by aspartyl-tRNA(Asn)/glutamyl-tRNA(Gln) amidotransferase subunit A: gll1528; aspartyl-tRNA(Asn)/glutamyl-tRNA(Gln) amidotransferase subunit B: gll2342; aspartyl-tRNA(Asn)/glutamyl-tRNA(Gln) amidotransferase subunit C: gsl3282.
  3'-CMP <=> Cytidine. 3'-CMP + H2O <=> Cytidine + Orthophosphate (R02370, EC 3.1.3.6). Catalysed by 5'/3'-nucleotidase: gll0444.
  Selenohomocysteine <=> L-Selenomethionine. Selenohomocysteine + 5-Methyltetrahydropteroyltri-L-glutamate <=> L-Selenomethionine + Tetrahydropteroyltri-L-glutamate (R09365, EC 2.1.1.13). Catalysed by 5-methyltetrahydrofolate--homocysteine methyltransferase: metH.
  L-Selenomethionine <=> Selenomethionyl-tRNA(Met). ATP + L-Selenomethionine + tRNA(Met) <=> AMP + Diphosphate + Selenomethionyl-tRNA(Met) (R04773, EC 6.1.1.10). Catalysed by methionyl-tRNA synthetase: metS (gll3023).
  Guanosine 3'-phosphate <=> Guanosine. Guanosine 3'-phosphate + H2O <=> Guanosine + Orthophosphate (R02148, EC 3.1.3.6). Catalysed by 5'/3'-nucleotidase: gll0444.
  trans-3-Chloroallyl aldehyde <=> trans-3-Chloro-2-propene-1-ol. trans-3-Chloro-2-propene-1-ol + NAD+ <=> trans-3-Chloroallyl aldehyde + NADH + H+ (R05233, EC 1.1.1.1). Catalysed by S-(hydroxymethyl)glutathione dehydrogenase / alcohol dehydrogenase: glr4425.
  cis-3-Chloroallyl aldehyde <=> cis-3-Chloro-2-propene-1-ol. cis-3-Chloro-2-propene-1-ol + NAD+ <=> cis-3-Chloroallyl aldehyde + NADH + H+ (R05234, EC 1.1.1.1). Catalysed by S-(hydroxymethyl)glutathione dehydrogenase / alcohol dehydrogenase: glr4425.
  cis-2-Chloro-4-carboxymethylenebut-2-en-1,4-olide <=> 2-Chloromaleylacetate. cis-2-Chloro-4-carboxymethylenebut-2-en-1,4-olide + H2O <=> 2-Chloromaleylacetate (R05511, EC 3.1.1.45). Catalysed by carboxymethylenebutenolidase: gll3740, ORF_ID:glr3401.
  Cobalt-precorrin 3 <=> Cobalt-precorrin 4. Cobalt-precorrin 3 + S-Adenosyl-L-methionine <=> Cobalt-precorrin 4 + S-Adenosyl-L-homocysteine (R05809, EC 2.1.1.131). Catalysed by cobalt-precorrin 5A hydrolase / cobalt-factor III methyltransferase / precorrin-3B C17-methyltransferase: cobJ.
  L-Allothreonine <=> Glycine. L-Allothreonine <=> Glycine + Acetaldehyde (R06171, EC 4.1.2.48). Catalysed by threonine aldolase: glr2478.
  (R)-Lipoate <=> Lipoyl-AMP. ATP + (R)-Lipoate <=> Diphosphate + Lipoyl-AMP (R07770, EC 6.3.1.20). Catalysed by lipoate---protein ligase: ORF_ID:glr3295.
  4-Fluoromuconolactone <=> 2-Maleylacetate. 4-Fluoromuconolactone + H2O <=> 2-Maleylacetate + Hydrofluoric acid (R08121, EC 3.1.1.45). Catalysed by carboxymethylenebutenolidase: gll3740, ORF_ID:glr3401.
  Chlorophyll b <=> Chlorophyllide b. Chlorophyllide b + Phytyl diphosphate <=> Chlorophyll b + Diphosphate (R09067, EC 2.5.1.62). Catalysed by chlorophyll/bacteriochlorophyll a synthase: chlG.
  Linamarin <=> Acetone cyanohydrin. Linamarin + H2O <=> Acetone cyanohydrin + beta-D-Glucose (R10040, EC 3.2.1.21). Catalysed by beta-glucosidase: ORF_ID:gll0417.
  (S)-2-Aminobutanoate <=> 2-Oxobutanoate. (S)-2-Aminobutanoate + 2-Oxoglutarate <=> 2-Oxobutanoate + L-Glutamate (R10991, EC 2.6.1.42). Catalysed by branched-chain amino acid aminotransferase: gll1225, ilvE.
  gamma-L-Glutamyl-L-2-aminobutyrate <=> Ophthalmate. ATP + gamma-L-Glutamyl-L-2-aminobutyrate + Glycine <=> ADP + Orthophosphate + Ophthalmate (R10994, EC 6.3.2.3). Catalysed by glutathione synthase: gshB.
  (R)-Lipoate <=> Enzyme N6-(lipoyl)lysine. ATP + (R)-Lipoate + [Lipoyl-carrier protein]-L-lysine <=> Protein N6-(lipoyl)lysine + AMP + Diphosphate (R11143, EC 6.3.1.20). Catalysed by lipoate---protein ligase: ORF_ID:glr3295.
  Acyl-[acyl-carrier protein] <=> Acyl phosphate. Acyl-[acyl-carrier protein] + Orthophosphate <=> Acyl phosphate + Acyl-carrier protein (R12240, EC 2.3.1.274). Catalysed by phosphate acyltransferase: ORF_ID:gll0800 (gll0800).
  (R)-Lipoate <=> Lipoylprotein. ATP + (R)-Lipoate + Glycine cleavage system H <=> Lipoylprotein + AMP + Diphosphate (R12433, EC 6.3.1.20). Catalysed by lipoate---protein ligase: ORF_ID:glr3295.
  Dihydrolipoate <=> Dihydrolipoyl-AMP. ATP + Dihydrolipoate <=> Dihydrolipoyl-AMP + Diphosphate (R12434). Catalysed by lipoate---protein ligase: ORF_ID:glr3295.
  Daidzin <=> Daidzein. Daidzin + H2O <=> Daidzein + beta-D-Glucose (R13051, EC 3.2.1.21). Catalysed by beta-glucosidase: ORF_ID:gll0417.
  Acyl-[acyl-carrier protein] + Malonyl-[acyl-carrier protein] <=> 3-Oxoacyl-[acyl-carrier protein] + CO2 + Acyl-carrier protein (R02768, EC 2.3.1.179). Catalysed by 3-oxoacyl-[acyl-carrier-protein] synthase II: gll1091, gll2520, gll4014.

## Other genes on the map
  ORF_ID:gll1946 (gll1946): probable fatty acid desaturase [K00507; EC 1.14.19.1]
  apcA (glr1246): ORF_ID:glr1246 [K02092]
  apcB (glr1247): ORF_ID:glr1247 [K02093]
  apcF (glr1930): ORF_ID:glr1930 [K02093]
  apcC (gsr1248): ORF_ID:gsr1248 [K02094]
  apcD (glr1181): ORF_ID:glr1181 [K02095]
  apcD (gvip153): allophycocyanin-B [K02095]
  apcE (glr1245): ORF_ID:glr1245 [K02096]
  atpI (gll2910): ORF_ID:gll2910 [K02108]
  atpF (gll2907): ORF_ID:gll2907 [K02109]
  atpG (gll2908): ORF_ID:gll2908 [K02109]
  atpH (gsl2909): ORF_ID:gsl2909 [K02110]
  atpA (gll2905): ORF_ID:gll2905 [K02111; EC 7.1.2.2, 7.2.2.1]
  atpB (gll2570): ORF_ID:gll2570 [K02112; EC 7.1.2.2, 7.2.2.1]
  atpD (gll2906): ORF_ID:gll2906 [K02113]
  atpE (gll2568): ORF_ID:gll2568 [K02114]
  atpC (glr4315): ORF_ID:glr4315 [K02115]
  ctaD (gll2163): ORF_ID:gll2163 [K02274; EC 7.1.1.9]
  ctaD (glr0740): ORF_ID:glr0740 [K02274; EC 7.1.1.9]
  ctaC (gll2164): ORF_ID:gll2164 [K02275; EC 7.1.1.9]
  ctaC (glr0739): ORF_ID:glr0739 [K02275; EC 7.1.1.9]
  ctaE (gll2162): ORF_ID:gll2162 [K02276; EC 7.1.1.9]
  cpcA (glr1185): ORF_ID:glr1185 [K02284]
  cpcA (glr3218): ORF_ID:glr3218 [K02284]
  cpcB (glr1184): ORF_ID:glr1184 [K02285]
  cpcB (glr3217): ORF_ID:glr3217 [K02285]
  cpcC (gll3219): ORF_ID:gll3219 [K02286]
  cpcC (glr0950): ORF_ID:glr0950 [K02286]
  cpcD (gsr1266): ORF_ID:gsr1266; phycobilisome 8.9 KD linker polypeptide, phycocyanin-associated, rod (rod capping linker protein) [K02287]
  cpcD (gsr1267): ORF_ID:gsr1267; phycobilisome 8.9 KD linker polypeptide, phycocyanin-associated, rod (rod capping linker protein) [K02287]
  cpcE (glr1268): ORF_ID:glr1268 [K02288; EC 4.4.1.32]
  cpcE (gvip185): phycocyanobilin lyase subunit alpha [K02288; EC 4.4.1.32]
  cpcF (glr1269): ORF_ID:glr1269 [K02289; EC 4.4.1.32]
  petA (glr3039): ORF_ID:glr3039 [K02634]
  petB (gll1919): ORF_ID:gll1919 [K02635]
  petD (gll1869): ORF_ID:gll1869 [K02637]
  petD (gll1918): ORF_ID:gll1918 [K02637]
  petE (gll2341): ORF_ID:gll2341 [K02638]
  petE (glr2276): ORF_ID:glr2276 [K02638]
  petF (gll3182): ORF_ID:gll3182 [K02639]
  petF (gsr3623): ORF_ID:gsr3623 [K02639]
  petG (gsl0511): ORF_ID:gsl0511 [K02640]
  petH (gll2295): ORF_ID:gll2295 [K02641; EC 1.18.1.2]
  ORF_ID:gsl1083 (gsl1083): unknown protein [K02643]
  psaD (glr3701): ORF_ID:glr3701 [K02692]
  psaE (gsl3408): ORF_ID:gsl3408 [K02693]
  psaF (glr2732): ORF_ID:glr2732 [K02694]
  psaL (glr2236): ORF_ID:glr2236 [K02699]
  psaM (gsl2401): ORF_ID:gsl2401 [K02700]
  psaM (gvip336): photosystem I subunit XII [K02700]
  psbB (glr2999): ORF_ID:glr2999 [K02704]
  psbC (glr2324): ORF_ID:glr2324 [K02705]
  psbE (gsr0856): ORF_ID:gsr0856 [K02707]
  psbF (gsr0857): ORF_ID:gsr0857 [K02708]
  psbH (gsr3002): ORF_ID:gsr3002 [K02709]
  psbI (gsl3634): ORF_ID:gsl3634 [K02710]
  psbJ (gsr0859): ORF_ID:gsr0859 [K02711]
  psbK (gsr2807): ORF_ID:gsr2807 [K02712]
  psbL (gsr0858): ORF_ID:gsr0858 [K02713]
  psbM (gsl2997): ORF_ID:gsl2997 [K02714]
  psbM (gvip408): photosystem II PsbM protein [K02714]
  psbO (glr3691): ORF_ID:glr3691; similar to photosystem II manganese-stabilizing polypeptide [K02716]
  psbP (gll1440): ORF_ID:gll1440; unknown protein [K02717]
  psbT (gsr3000): ORF_ID:gsr3000 [K02718]
  psbV (gll2337): ORF_ID:gll2337 [K02720]
  psbV (gll2338): ORF_ID:gll2338 [K02720]
  psbX (gsr1874): ORF_ID:gsr1874 [K02722]
  glr2929: ORF_ID:glr2929 [K03587; EC 3.4.16.4]
  petN (gsl3700): ORF_ID:gsl3700 [K03689]
  ORF_ID:gll0525 (gll0525): probable NADH dehydrogenase [K03885; EC 1.6.5.9]
  glr0162: ORF_ID:glr0162 [K05366; EC 2.4.99.28, 3.4.16.4]
  cpeA (gll1189): ORF_ID:gll1189 [K05376]
  cpeB (gll1190): ORF_ID:gll1190 [K05377]
  cpeC (glr1263): ORF_ID:glr1263 [K05378]
  cpeD (glr1264): ORF_ID:glr1264 [K05379]
  cpeE (glr1265): ORF_ID:glr1265 [K05380]
  cpeR (glr1186): ORF_ID:glr1186; unknown protein [K05381]
  cpeS (glr1192): ORF_ID:glr1192; unknown protein [K05382]
  cpeT (glr1193): ORF_ID:glr1193; unknown protein [K05383]
  ORF_ID:gll1255 (gll1255): bilin biosynthesis protein MpeU homolog [K05384]
  cpeY (gll1188): ORF_ID:gll1188; putative phycoerythrin lyase subunit [K05385]
  cpeZ (gll1187): ORF_ID:gll1187; putative phycoerythrin lyase subunit [K05386]
  gll3425: ORF_ID:gll3425 [K05515; EC 3.4.16.4]
  ORF_ID:glr2377 (glr2377): similar to D,D-carboxypeptidase [K07260; EC 3.4.17.14]
  psb28 (gsl0928): ORF_ID:gsl0928; photosystem II reaction center 13 kDa protein [K08903]
  psb28-2 (glr1041): ORF_ID:glr1041; photosystem II 13 kDa protein homolog [K08904]
  gll1980: ORF_ID:gll1980 [K08906]
  petJ (glr1906): ORF_ID:glr1906 [K08906]
  ORF_ID:gll1167 (gll1167): probable glucose dehydrogenase [K22969; EC 1.1.1.47]

## Modules complete in this genome
  Lysine biosynthesis, DAP aminotransferase pathway, aspartate => lysine (M00527)
  Valine/isoleucine biosynthesis, pyruvate => valine / 2-oxobutanoate => isoleucine (M00019)
  Cysteine biosynthesis, serine => cysteine (M00021)
  Tryptophan biosynthesis, chorismate => tryptophan (M00023)
  Histidine biosynthesis, PRPP => histidine (M00026)
  Ornithine biosynthesis, glutamate => ornithine (M00028)
  De novo purine biosynthesis, PRPP + glutamine => IMP (M00048)
  Adenine ribonucleotide biosynthesis, IMP => ADP,ATP (M00049)
  Guanine ribonucleotide biosynthesis, IMP => GDP,GTP (M00050)
  Pyrimidine ribonucleotide biosynthesis, UMP => UDP/UTP,CDP/CTP (M00052)
  beta-Oxidation, acyl-CoA synthesis (M00086)
  NAD(P)H:quinone oxidoreductase, chloroplasts and cyanobacteria (M00145)
  Citrate cycle, first carbon oxidation, oxaloacetate => 2-oxoglutarate (M00010)
  Glycolysis, core module involving three-carbon compounds (M00002)
  Pentose phosphate pathway (Pentose phosphate cycle) (M00004)
  PRPP biosynthesis, ribose-5P => PRPP (M00005)
  Pentose phosphate pathway, oxidative phase, glucose-6P => ribulose-5P (M00006)
  NAD biosynthesis, aspartate => quinolinate => NAD (M00115)
  Pentose phosphate pathway, non-oxidative phase, fructose-6P => ribose-5P (M00007)
  Proline biosynthesis, glutamate => proline (M00015)
  Threonine biosynthesis, aspartate => homoserine => threonine (M00018)
  Coenzyme A biosynthesis, pantothenate => CoA (M00120)
  Heme biosynthesis, plants and bacteria, glutamate => heme (M00121)
  Lycopene biosynthesis, geranylgeranyl-PP => lycopene (M00097)
  Assimilatory sulfate reduction, sulfate => H2S (M00176)
  Cytochrome c oxidase, prokaryotes (M00155)
  Glycine cleavage system (M00621)
  Assimilatory nitrate reduction, nitrate => ammonia (M00531)
  F-type ATPase, prokaryotes and chloroplasts (M00157)
  Leucine biosynthesis, 2-oxoisovalerate => 2-oxoisocaproate (M00432)
  Fatty acid biosynthesis, initiation (M00082)
  Fatty acid biosynthesis, elongation (M00083)
  Photosystem II (M00161)
  CAM (Crassulacean acid metabolism), dark (M00168)
  Pyruvate oxidation, pyruvate => acetyl-CoA (M00307)
  Photosystem I (M00163)
  Reductive pentose phosphate cycle (Calvin cycle) (M00165)
  Arginine biosynthesis, ornithine => arginine (M00844)
  dTDP-L-Rha biosynthesis, Glc-1P => dTDP-L-Rha (M00793)
  Glycogen biosynthesis, glucose-1P => glycogen/starch (M00854)
  Lipoic acid biosynthesis, plants and bacteria, octanoyl-ACP => dihydrolipoyl-E2/H (M00881)
  Molybdenum cofactor biosynthesis, GTP => molybdenum cofactor (M00880)
  Proline degradation, proline => glutamate (M00970)
  Biotin biosynthesis, BioU pathway, pimeloyl-ACP/CoA => biotin (M00950)
  GDP-L-Fuc biosynthesis, GDP-Man => GDP-L-Fuc (M01016)
  PreQ1 biosynthesis, GTP => 7-Aminomethyl-7-deazaguanine (M00988)
  UDP-GlcA/GalA biosynthesis, UDP-Glc => UDP-GlcA => UDP-GalA (M00999)
  Ornithine-ammonia cycle (M00978)
  GDP-Man biosynthesis, Fru-6P => GDP-Man (M01000)

## Related pathways
  Glycolysis / Gluconeogenesis; Citrate cycle (TCA cycle); Pentose phosphate pathway; Pentose and glucuronate interconversions; Fructose and mannose metabolism; Galactose metabolism; Ascorbate and aldarate metabolism; Fatty acid biosynthesis; Fatty acid degradation; Steroid biosynthesis; Ubiquinone and other terpenoid-quinone biosynthesis; Oxidative phosphorylation; Photosynthesis; Photosynthesis - antenna proteins; Arginine biosynthesis; Purine metabolism; Pyrimidine metabolism; Alanine, aspartate and glutamate metabolism; Glycine, serine and threonine metabolism; Monobactam biosynthesis; Cysteine and methionine metabolism; Valine, leucine and isoleucine degradation; Valine, leucine and isoleucine biosynthesis; Lysine biosynthesis; Lysine degradation; Penicillin and cephalosporin biosynthesis; Arginine and proline metabolism; Carbapenem biosynthesis; Histidine metabolism; Tyrosine metabolism; Phenylalanine metabolism; Chlorocyclohexane and chlorobenzene degradation; Fluorobenzoate degradation; Tryptophan metabolism; Phenylalanine, tyrosine and tryptophan biosynthesis; Novobiocin biosynthesis; beta-Alanine metabolism; Taurine and hypotaurine metabolism; Selenocompound metabolism; Cyanoamino acid metabolism; D-Amino acid metabolism; Glutathione metabolism; Starch and sucrose metabolism; Other glycan degradation; Amino sugar and nucleotide sugar metabolism; Streptomycin biosynthesis; Polyketide sugar unit biosynthesis; Acarbose and validamycin biosynthesis; Lipopolysaccharide biosynthesis; O-Antigen nucleotide sugar biosynthesis; O-Antigen repeat unit biosynthesis; Exopolysaccharide biosynthesis; Peptidoglycan biosynthesis; Teichoic acid biosynthesis; Glycerolipid metabolism; Inositol phosphate metabolism; Glycerophospholipid metabolism; Sphingolipid metabolism; Pyruvate metabolism; Toluene degradation; Chloroalkane and chloroalkene degradation; Naphthalene degradation; Aminobenzoate degradation; Glyoxylate and dicarboxylate metabolism; Propanoate metabolism; Styrene degradation; Butanoate metabolism; C5-Branched dibasic acid metabolism; One carbon pool by folate; Methane metabolism; Carbon fixation by Calvin cycle; Other carbon fixation pathways; Thiamine metabolism; Riboflavin metabolism; Vitamin B6 metabolism; Nicotinate and nicotinamide metabolism; Pantothenate and CoA biosynthesis; Biotin metabolism; Lipoic acid metabolism; Folate biosynthesis; Atrazine degradation; Porphyrin metabolism; Terpenoid backbone biosynthesis; Carotenoid biosynthesis; Sesquiterpenoid and triterpenoid biosynthesis; Nitrogen metabolism; Sulfur metabolism; Degradation of flavonoids; Biosynthesis of various plant secondary metabolites; Biosynthesis of unsaturated fatty acids
